A KEGG organism pathway
Organism: Pseudomonas aeruginosa PAO1-VE13 (Prokaryotes > Bacteria > other Gammaproteobacteria > Pseudomonas)
Projected from a reference pathway through KEGG orthologs, so not all of it need apply to this organism.

Reaction sequence 1:
1. D-Erythrose 4-phosphate <=> 4-Phospho-D-erythronate. D-Erythrose 4-phosphate + NAD+ + H2O <=> 4-Phospho-D-erythronate + NADH + H+ (R01825, EC 1.2.1.72). Catalysed by D-erythrose 4-phosphate dehydrogenase: epd (N297_564).
2. 4-Phospho-D-erythronate <=> 2-Oxo-3-hydroxy-4-phosphobutanoate. 4-Phospho-D-erythronate + NAD+ <=> 2-Oxo-3-hydroxy-4-phosphobutanoate + NADH + H+ (R04210, EC 1.1.1.290). Catalysed by erythronate-4-phosphate dehydrogenase: pdxB (N297_1416).
3. 2-Oxo-3-hydroxy-4-phosphobutanoate <=> O-Phospho-4-hydroxy-L-threonine. O-Phospho-4-hydroxy-L-threonine + 2-Oxoglutarate <=> 2-Oxo-3-hydroxy-4-phosphobutanoate + L-Glutamate (R05085, EC 2.6.1.52). Catalysed by phosphoserine aminotransferase: serC (N297_3278).
4. O-Phospho-4-hydroxy-L-threonine => 2-Amino-3-oxo-4-phosphonooxybutyrate. O-Phospho-4-hydroxy-L-threonine + NAD+ <=> 2-Amino-3-oxo-4-phosphonooxybutyrate + NADH + H+ (R05681, EC 1.1.1.262). Catalysed by 4-hydroxythreonine-4-phosphate dehydrogenase: N297_2285, pdxA (N297_608).
5. 2-Amino-3-oxo-4-phosphonooxybutyrate => 3-Amino-2-oxopropyl phosphate. 2-Amino-3-oxo-4-phosphonooxybutyrate <=> 3-Amino-2-oxopropyl phosphate + CO2 (R07406, EC 1.1.1.262). Catalysed by 4-hydroxythreonine-4-phosphate dehydrogenase: N297_2285, pdxA.
6. 3-Amino-2-oxopropyl phosphate => Pyridoxine phosphate. 3-Amino-2-oxopropyl phosphate + 1-Deoxy-D-xylulose 5-phosphate <=> Pyridoxine phosphate + Orthophosphate + 2 H2O (R05838, EC 2.6.99.2). Catalysed by pyridoxine 5-phosphate synthase: pdxJ (N297_799).
7. Pyridoxine phosphate => Pyridoxal phosphate. Pyridoxine phosphate + Oxygen <=> Hydrogen peroxide + Pyridoxal phosphate (R00278, EC 1.4.3.5). Catalysed by pyridoxamine 5'-phosphate oxidase: pdxH (N297_1085).

Further reactions:
  O-Phospho-4-hydroxy-L-threonine => 4-Hydroxy-L-threonine. O-Phospho-4-hydroxy-L-threonine + H2O <=> 4-Hydroxy-L-threonine + Orthophosphate (R05086, EC 4.2.3.1). Catalysed by threonine synthase: thrC (N297_3859).
  Pyridoxal => Pyridoxal phosphate. ATP + Pyridoxal <=> ADP + Pyridoxal phosphate (R00174, EC 2.7.1.35). Catalysed by pyridoxine kinase: N297_5704.
  Pyridoxine <=> Pyridoxal. Pyridoxine + Oxygen <=> Pyridoxal + Hydrogen peroxide (R01711, EC 1.4.3.5). Catalysed by pyridoxamine 5'-phosphate oxidase: pdxH.
  Pyridoxine => Pyridoxine phosphate. ATP + Pyridoxine <=> ADP + Pyridoxine phosphate (R01909, EC 2.7.1.35). Catalysed by pyridoxine kinase: N297_5704.
  Pyridoxamine phosphate => Pyridoxal phosphate. Pyridoxamine phosphate + H2O + Oxygen <=> Pyridoxal phosphate + Ammonia + Hydrogen peroxide (R00277, EC 1.4.3.5). Catalysed by pyridoxamine 5'-phosphate oxidase: pdxH.
  Pyridoxamine <=> Pyridoxal. Pyridoxamine + H2O + Oxygen <=> Pyridoxal + Ammonia + Hydrogen peroxide (R01710, EC 1.4.3.5). Catalysed by pyridoxamine 5'-phosphate oxidase: pdxH.
  Pyridoxamine => Pyridoxamine phosphate. ATP + Pyridoxamine <=> ADP + Pyridoxamine phosphate (R02493, EC 2.7.1.35). Catalysed by pyridoxine kinase: N297_5704.

Name of this pathway: Vitamin B6 metabolism - Pseudomonas aeruginosa PAO1-VE13
KEGG pathway paev00750
Class: Metabolism > Metabolism of cofactors and vitamins

Modules complete in this genome:
  Pyridoxal phosphate biosynthesis, erythrose-4P => pyridoxal-P (M00124)
